AGORA2 Lactobacillus paracasei subsp paracasei Lpp49: Plant polysaccharide degradation
Organism: Lactobacillus paracasei subsp paracasei Lpp49
8 reactions and 19 genes.
Reactions are grouped by the subsystem they have in other AGORA2 strains.

- Apigenin 7-O-beta-D-glucoside + UDP-apiose ⇌ Apigenin 7-O-[beta-D-apiosyl-(1->2)-beta-D-glucoside] + H+ + UDP in the cytoplasm. UDP-apiose:apigenin 7-O-beta-D-glucoside 2-O-beta-D-apiofuranosyltransferase, encoded by LPP49_RS10205.
- Digalacturonate + H2O ⇌ 2 D-Galacturonate in the cytoplasm. Digalacturonate hydrolase, encoded by LPP49_RS12875.
- H2O + Melibiose → D-Galactose + D-glucose in the cytoplasm. a-galactosidase (melibiose) (EC 3.2.1.22), encoded by LPP49_RS03430 or WP_016382831.1 or LPP49_RS01625 or WP_016382879.1 or LPP49_RS11495 or LPP49_RS02470 or LPP49_RS01750.
- H2O + Stachyose ⇌ D-Galactose + Raffinose in the cytoplasm. a-galactosidase (stachyose) (EC 3.2.1.22), encoded by LPP49_RS01750 or WP_016382879.1 or LPP49_RS01625 or LPP49_RS02470 or LPP49_RS11495 or WP_016382831.1 or LPP49_RS03430.
- H2O + Raffinose → D-Galactose + Sucrose in the cytoplasm. Raffinose galactohydrolase (EC 3.2.1.22), encoded by LPP49_RS03430 or WP_016382831.1 or LPP49_RS11495 or WP_016382879.1 or LPP49_RS01625 or LPP49_RS02470 or LPP49_RS01750.
- H2O + Sucrose → D-Fructose + D-glucose in the cytoplasm. sucrose hydrolyzing enzyme (EC 3.2.1.26), encoded by LPP49_RS05940 or LPP49_RS12850 or LPP49_RS05990 or WP_012492067.1 or LPP49_RS06035 or LPP49_RS01810 or WP_012492060.1 or WP_012491709.1 or LPP49_RS07595.
- 29 H2O + Chicory inulin → 29 D-Fructose + D-glucose in the cytoplasm. Inulin degradation by beta-2->1-fructanase, no gene assigned.
- Benzaldehyde cyanohydrin + Vicianose ⇌ H2O + (R)-Vicianin in the cytoplasm. Vicianin hydrolase, encoded by LPP49_RS03745.